filtered-Reactions.tbl (DriesClose/Validation-PaRMMoSaHN): pentose phosphate pathway (non-oxidative branch)
Organism: an organism or community that the file does not name
14 reactions and 3 genes.

- L-ribulose-5-phosphate ⇌ L-Xylulose 5-phosphate in the cytosol. Ribulose Phosphate 3 Epimerase (EC 5.1.3.1), encoded by KDHFCO_11400.
- ribose-5-phosphate ⇌ D-Ribulose5-phosphate in the cytosol. D-ribose-5-phosphate aldose-ketose-isomerase (EC 5.3.1.6), encoded by KDHFCO_13065.
- D-Ribulose5-phosphate ⇌ D-Xylulose5-phosphate in the cytosol. D-Ribulose-5-phosphate 3-epimerase (EC 5.1.3.1), encoded by KDHFCO_11400.
- D-fructose-6-phosphate + Glyceraldehyde3-phosphate ⇌ D-Xylulose5-phosphate + D-Erythrose4-phosphate in the cytosol. D-Fructose 6-phosphate:D-glyceraldehyde-3-phosphate glycolaldehyde transferase (EC 2.2.1.1), encoded by KDHFCO_04545.
- Glyceraldehyde3-phosphate + Sedoheptulose7-phosphate ⇌ ribose-5-phosphate + D-Xylulose5-phosphate in the cytosol. Sedoheptulose-7-phosphate:D-glyceraldehyde-3-phosphate glycolaldehyde transferase (EC 2.2.1.1), encoded by KDHFCO_04545.
- ribose-5-phosphate + Aminofructose 6-phosphate ⇌ Sedoheptulose7-phosphate + Iminoerythrose 4-phosphate in the cytosol. sedoheptulose-7-phosphate:D-glyceraldehyde-3-phosphate glycolaldehydetransferase (EC 2.2.1.1), encoded by KDHFCO_04545.
- Glyceraldehyde3-phosphate + Sedoheptulose7-phosphate ⇌ D-fructose-6-phosphate + D-Erythrose4-phosphate in the cytosol. sedoheptulose-7-phosphate:D-glyceraldehyde-3-phosphate glyceronetransferase (EC 2.2.1.2), no gene assigned.
- Glyceraldehyde3-phosphate + 6-O-phosphonato-beta-D-fructofuranose ⇌ D-Xylulose5-phosphate + D-Erythrose4-phosphate in the cytosol. beta-D-Fructose 6-phosphate:D-glyceraldehyde-3-phosphate glycolaldehyde transferase (EC 2.2.1.1), encoded by KDHFCO_04545.
- TPP + D-Xylulose5-phosphate ⇌ Glyceraldehyde3-phosphate + 2-(1,2-Dihydroxyethyl)-TPP in the cytosol. D-xylulose-5-phosphate:thiamin diphosphate glycolaldehydetransferase (EC 2.2.1.1), encoded by KDHFCO_04545.
- Glyceraldehyde3-phosphate + Sedoheptulose7-phosphate ⇌ D-Xylulose5-phosphate + alpha-D-Ribose 5-phosphate in the cytosol. Sedoheptulose-7-phosphate:D-glyceraldehyde-3-phosphate glycolaldehyde transferase (EC 2.2.1.1), encoded by KDHFCO_04545.
- alpha-D-Ribose 5-phosphate ⇌ D-Ribulose5-phosphate in the cytosol. D-ribose-5-phosphate aldose-ketose-isomerase (EC 5.3.1.6), encoded by KDHFCO_13065.
- Aminofructose 6-phosphate + alpha-D-Ribose 5-phosphate ⇌ Sedoheptulose7-phosphate + Iminoerythrose 4-phosphate in the cytosol. sedoheptulose-7-phosphate:D-glyceraldehyde-3-phosphate glycolaldehydetransferase (EC 2.2.1.1), encoded by KDHFCO_04545.
- TPP + Sedoheptulose7-phosphate ⇌ ribose-5-phosphate + 2-(1,2-Dihydroxyethyl)-TPP in the cytosol. D-Sedoheptulose-7-phosphate:thiamin diphosphate glycolaldehydetransferase (EC 2.2.1.1), encoded by KDHFCO_04545.
- TPP + Sedoheptulose7-phosphate ⇌ 2-(1,2-Dihydroxyethyl)-TPP + alpha-D-Ribose 5-phosphate in the cytosol. D-Sedoheptulose-7-phosphate:thiamin diphosphate glycolaldehydetransferase (EC 2.2.1.1), encoded by KDHFCO_04545.